AGORA2 Bacillus pumilus TUAT1: Citric acid cycle
Organism: Bacillus pumilus TUAT1
18 reactions and 15 genes.

1. aconitase (half-reaction A, Citrate hydro-lyase) (ACONTa), EC 4.2.1.3
   Citrate <=> cis-Aconitate + H2O  (cytosol)
   Genes: Bacillus_pumilus_TUAT1__.RAST.CDS.1768 and Bacillus_pumilus_TUAT1__.RAST.CDS.1768

2. aconitase (half-reaction B, Isocitrate hydro-lyase) (ACONTb), EC 4.2.1.3
   cis-Aconitate + H2O <=> Isocitrate  (cytosol)
   Genes: Bacillus_pumilus_TUAT1__.RAST.CDS.1768 and Bacillus_pumilus_TUAT1__.RAST.CDS.1768

3. Citrate Lyase (CITL), EC 4.1.3.6
   Citrate => Acetate + Oxaloacetate  (cytosol)

4. Malate Dehydrogenase (MDH), EC 1.1.1.299, 1.1.1.37
   L-malate + NAD+ <=> H+ + NADH + Oxaloacetate  (cytosol)
   Genes: Bacillus_pumilus_TUAT1__.RAST.CDS.2703

5. Oxaloacetate synthase, reversible (OAASr), EC 2.3.3.1, 2.3.3.3, 4.1.3.7
   Citrate + CoA + H+ <=> Acetyl-CoA + H2O + Oxaloacetate  (cytosol)
   Genes: Bacillus_pumilus_TUAT1__.RAST.CDS.342 or Bacillus_pumilus_TUAT1__.RAST.CDS.2705

6. phosphoenolpyruvate carboxykinase (PPCKr), EC 4.1.1.49
   ATP + Oxaloacetate <=> ADP + CO2 + Phosphoenolpyruvate  (cytosol)
   Genes: Bacillus_pumilus_TUAT1__.RAST.CDS.2844

7. succinate dehyrdogenase (SUCD4), EC 1.3.99.1
   FADH2 + Ubiquinone-8 <=> FAD + Ubiquinol-8  (cytosol)
   Genes: (Bacillus_pumilus_TUAT1__.RAST.CDS.2651 and Bacillus_pumilus_TUAT1__.RAST.CDS.2652) or Bacillus_pumilus_TUAT1__.RAST.CDS.2653

8. 3-Carboxy-1-hydroxypropyl-ThPP:lipoamide (3CARLPDH), EC 1.2.4.2
   3-Carboxy-1-hydroxypropyl-ThPP + lipoamide <=> S-Succinyldihydrolipoamide + Thiamine diphosphate  (cytosol)
   Genes: Bacillus_pumilus_TUAT1__.RAST.CDS.1930

9. 2-oxoglutarate dehydrogenase (r0163c), EC 1.2.4.2
   2-Oxoglutarate + H+ + Thiamine diphosphate => 3-Carboxy-1-hydroxypropyl-ThPP + CO2  (cytosol)
   Genes: Bacillus_pumilus_TUAT1__.RAST.CDS.1930

10. fumarate reductase (FRD2), EC 1.3.99.1
   Fumarate + Menaquinol 8 => Menaquinone 8 + Succinate  (cytosol)
   Genes: Bacillus_pumilus_TUAT1__.RAST.CDS.2652 or unknown genes and Bacillus_pumilus_TUAT1__.RAST.CDS.2653) or (Bacillus_pumilus_TUAT1__.RAST.CDS.2652 and Bacillus_pumilus_TUAT1__.RAST.CDS.2651)

11. succinate dehydrogenase (SUCD1), EC 1.3.5.2
   FAD + Succinate <=> FADH2 + Fumarate  (cytosol)
   Genes: Bacillus_pumilus_TUAT1__.RAST.CDS.2651 and Bacillus_pumilus_TUAT1__.RAST.CDS.2652 and Bacillus_pumilus_TUAT1__.RAST.CDS.2653

12. fumarate reductase (FRD3), EC 1.3.99.1
   2-Demethylmenaquinol 8 + Fumarate => 2-Demethylmenaquinone 8 + Succinate  (cytosol)
   Genes: Bacillus_pumilus_TUAT1__.RAST.CDS.2652 or unknown genes and Bacillus_pumilus_TUAT1__.RAST.CDS.2653 and unknown genes or (Bacillus_pumilus_TUAT1__.RAST.CDS.2652 and Bacillus_pumilus_TUAT1__.RAST.CDS.2651)

13. succinate dehydrogenase (irreversible) (SUCDi), EC 1.3.5.2
   Ubiquinone-8 + Succinate => Fumarate + Ubiquinol-8  (cytosol)
   Genes: Bacillus_pumilus_TUAT1__.RAST.CDS.2652 or unknown genes and Bacillus_pumilus_TUAT1__.RAST.CDS.2653 and unknown genes or (Bacillus_pumilus_TUAT1__.RAST.CDS.2652 and Bacillus_pumilus_TUAT1__.RAST.CDS.2651)

14. fumarate reductase (FRD7), EC 1.3.99.1
   Fumarate + Ubiquinol-8 => Ubiquinone-8 + Succinate  (cytosol)

15. succinyl-CoA synthetase (ADP-forming) (SUCOAS), EC 6.2.1.5
   ATP + CoA + Succinate <=> ADP + phosphate + Succinyl-CoA  (cytosol)
   Genes: Bacillus_pumilus_TUAT1__.RAST.CDS.1569 and Bacillus_pumilus_TUAT1__.RAST.CDS.1570

16. succinyl-CoA:enzyme N6-(dihydrolipoyl)lysine S-succinyltransferase, irreversible (r0556ci)
   dihydrolipoamide + Succinyl-CoA => S-Succinyldihydrolipoamide + CoA  (cytosol)
   Genes: Bacillus_pumilus_TUAT1__.RAST.CDS.1929

17. Fumarase (FUM), EC 4.2.1.2
   Fumarate + H2O <=> L-malate  (cytosol)
   Genes: Bacillus_pumilus_TUAT1__.RAST.CDS.3117

18. malic enzyme (NAD) (ME1), EC 1.1.1.38
   L-malate + NAD+ => CO2 + NADH + Pyruvate  (cytosol)
   Genes: Bacillus_pumilus_TUAT1__.RAST.CDS.2788 or Bacillus_pumilus_TUAT1__.RAST.CDS.3493